AGORA2 Staphylococcus aureus subsp aureus 11819 97: Biotin metabolism
Organism: Staphylococcus aureus subsp aureus 11819 97
5 reactions and 6 genes.

1. 8-amino-7-oxononanoate synthase, EC 2.3.1.47
   L-alanine + H+ + Pimeloyl-CoA <-> 8-Amino-7-oxononanoate + CO2 + CoA  (cytosol)
   MetaNetX MNXR733

2. adenosylmethionine-8-amino-7-oxononanoate transaminase, EC 2.6.1.62
   8-Amino-7-oxononanoate + S-Adenosyl-L-methionine <-> S-Adenosyl-4-methylthio-2-oxobutanoate + 7,8-Diaminononanoate  (cytosol)
   Genes: 1123523.3.2370.peg
   MetaNetX MNXR700

3. dethiobiotin synthase, EC 6.3.3.3
   ATP + CO2 + 7,8-Diaminononanoate -> ADP + Dethiobiotin + 3 H+ + phosphate  (cytosol)
   Genes: 1123523.3.2371.peg
   MetaNetX MNXR1455

4. Biotin synthase, EC 2.8.1.6
   S-Adenosyl-L-methionine + Dethiobiotin + Sulfur -> Biotin + 5-Deoxyadenosine + H+ + L-methionine  (cytosol)
   Genes: 1123523.3.2369.peg
   MetaNetX MNXR81823

5. biotin-carboxyl-carrier-protein:carbon-dioxide ligase (ADP-forming)
   Holocarboxylase (biotin covalent bound to Lys residue of apoC) + ATP + Bicarbonate -> ADP + Carboxybiotin-carboxyl-carrier protein + H+ + phosphate  (cytosol)
   Genes: MS7_RS08250 and MS7_RS07555 and MS7_RS08255 and unknown gene